One subsystem of AGORA 1.03 Gordonia terrae C-6, a genome-scale metabolic model of Gordonia terrae C-6: 10 reactions and 22 genes.

- D-Glutamate <-> L-glutamate(1-) in the cytosol. glutamate racemase (EC 5.1.1.3), encoded by 1316928.3.peg.1248.
- ATP + L-glutamate(1-) + Ammonium -> ADP + L-glutamine + H+ + phosphate in the cytosol. Glutamine Synthetase (EC 6.3.1.2), encoded by 1316928.3.peg.3211 or 1316928.3.peg.3494 or 1316928.3.peg.675 or 1316928.3.peg.681.
- L-glutamine + H2O -> L-glutamate(1-) + Ammonium in the cytosol. glutaminase (EC 1.4.1.13, 1.4.7.1, 3.5.1.2), encoded by 1316928.3.peg.1268 or 1316928.3.peg.4342.
- L-glutamate(1-) + H+ -> 4-Aminobutanoate + CO2 in the cytosol. Glutamate Decarboxylase (EC 4.1.1.15), encoded by g.31992.CDS.4110.
- L-glutamate(1-) + H2O + NAD+ -> 2-Oxoglutarate + H+ + NADH + Ammonium in the cytosol. glutamate dehydrogenase (NAD) (EC 1.4.1.2, 1.4.1.3, 1.4.1.4), encoded by 1316928.3.peg.1191.
- L-glutamate(1-) + H2O + NADP+ <-> 2-Oxoglutarate + H+ + NADPH + Ammonium in the cytosol. glutamate dehydrogenase (NADP) (EC 1.4.1.13, 1.4.1.3, 1.4.1.4), encoded by 1316928.3.peg.2069.
- 2 L-glutamate(1-) + NADP+ <-> 2-Oxoglutarate + L-glutamine + H+ + NADPH in the cytosol. L-Glutamate:NADP+ oxidoreductase (transaminating), encoded by (g.31992.CDS.1989 or g.31992.CDS.3970) and (g.31992.CDS.1682 or g.31992.CDS.3964 or g.31992.CDS.3076).
- 2-Oxoglutarate + L-glutamine + H+ + NADPH -> 2 L-glutamate(1-) + NADP+ in the cytosol. glutamate synthase (NADPH) (EC 1.4.1.13), encoded by 1316928.3.peg.1914 or 1316928.3.peg.1915 or 1316928.3.peg.3496 or 1316928.3.peg.3497 or 1316928.3.peg.3653 or 1316928.3.peg.3654.
- 1-Pyrroline-5-carboxylate + 2 H2O + NAD+ -> L-glutamate(1-) + H+ + NADH in the cytosol. 1-pyrroline-5-carboxylate dehydrogenase (EC 1.2.1.88, 1.5.1.12), encoded by g.31992.CDS.3408.
- L-Glutamate 5-semialdehyde + H2O + NAD+ -> L-glutamate(1-) + 2 H+ + NADH in the cytosol. 1-pyrroline-5-carboxylate dehydrogenase (EC 1.2.1.88, 1.5.1.12), encoded by g.31992.CDS.3408.

Subsystem: Glutamate metabolism